One subsystem of AGORA2 Campylobacter jejuni subsp jejuni H22082, a genome-scale metabolic model of Campylobacter jejuni subsp jejuni H22082, version 2.01: 12 reactions and 11 genes.

1. acyl-carrier protein synthase, EC 2.7.8.7
   apoprotein + Coenzyme A -> acyl carrier protein + proton + adenosine 3,5-bismonophosphate(4-)  (cytosol)
   Genes: CJJH22082_RS0100975
   MetaNetX MNXR81542

2. ATP:Pantothenate 4-Phosphotransferase, EC 2.7.1.33
   ATP + pantetheine <-> ADP + proton + Pantetheine 4-phosphate  (cytosol)
   Genes: 885274.3.38_9.peg
   MetaNetX MNXR5843

3. Phosphopantetheine Adenylyltransferase (Ec 2.7.7.3)
   ATP + proton + Pantetheine 4-phosphate -> Dephospho-CoA + Diphosphate  (cytosol)
   Genes: 885274.3.1595_15.peg
   MetaNetX MNXR4514

4. Dephospho Coenzyme A Kinase, EC 2.7.1.24
   ATP + Dephospho-CoA -> ADP + Coenzyme A + proton  (cytosol)
   Genes: 885274.3.956_12.peg
   Rhea 18248; KEGG R00130; MetaNetX MNXR97762

5. 2 dehydropantoate formaldehyde lyase 3 methyl 2 oxobutanoate forming
   2-Dehydropantoate <-> 3-methyl-2-oxobutanoate + formaldehyde  (cytosol)
   Genes: CJJH22082_RS0105630
   MetaNetX MNXR7147

6. 3-methyl-2-oxobutanoate hydroxymethyltransferase, EC 2.1.2.11
   3-methyl-2-oxobutanoate + Water + 5,10-Methylenetetrahydrofolate -> 2-Dehydropantoate + 5,6,7,8-Tetrahydrofolate  (cytosol)
   Genes: 885274.3.135.peg
   MetaNetX MNXR3626

7. 2 dehydropantoate 2 reductase, EC 1.1.1.169
   2-Dehydropantoate + proton + Nicotinamide adenine dinucleotide phosphate - reduced <-> Nicotinamide adenine dinucleotide phosphate + (R)-Pantoate  (cytosol)
   Genes: WP_002858483.1 or CJJH22082_RS0101385
   MetaNetX MNXR1788

8. pantothenate synthase, EC 6.3.2.1
   beta-alanine + ATP + (R)-Pantoate -> AMP + proton + (R)-Pantothenate + Diphosphate  (cytosol)
   Genes: 885274.3.136.peg
   MetaNetX MNXR4088

9. Pantothenate Kinase, EC 2.7.1.33
   ATP + (R)-Pantothenate -> D-4-Phosphopantothenate + ADP + proton  (cytosol)
   Genes: 885274.3.38_9.peg
   Rhea 16376; KEGG R03018; MetaNetX MNXR103050

10. Phosphopantothenate-Cysteine Ligase, EC 6.3.2.-, 6.3.2.5
   D-4-Phosphopantothenate + ATP + L-cysteine -> N-((R)-4-Phosphopantothenoyl)-L-cysteine + AMP + proton + Diphosphate  (cytosol)
   Genes: CJJH22082_RS0104970
   Rhea 25159; KEGG R04230; MetaNetX MNXR103120

11. Phosphopantothenoylcysteine Decarboxylase, EC 4.1.1.36
   N-((R)-4-Phosphopantothenoyl)-L-cysteine + proton -> Carbon dioxide + Pantetheine 4-phosphate  (cytosol)
   Genes: 885274.3.971.peg
   Rhea 16796; KEGG R03269; MetaNetX MNXR103098

12. (R)-4-Phosphopantothenate:L-Cysteine Ligase Ec:6.3.2.5
   D-4-Phosphopantothenate + CTP + L-cysteine -> N-((R)-4-Phosphopantothenoyl)-L-cysteine + CMP + proton + Diphosphate  (cytosol)
   Genes: 885274.3.971.peg
   MetaNetX MNXR4400

Subsystem: CoA synthesis